Heme synthesis in Klebsiella pneumoniae subsp pneumoniae KPNIH4
Subsystem of AGORA2 Klebsiella pneumoniae subsp pneumoniae KPNIH4, a genome-scale metabolic model of Klebsiella pneumoniae subsp pneumoniae KPNIH4, version 2.01. It holds 9 reactions and 10 genes.
Reactions are grouped by the subsystem they have in other AGORA2 strains.

- Fe2+ + Protoporphyrin => 2 H+ + Protoheme in the cytoplasm. Ferrochelatase, Cytosol, encoded by KPNIH4_RS24580.
- Farnesyl diphosphate + H2O + Protoheme => Heme O + Diphosphate in the cytoplasm. Heme O synthase (EC 2.5.1.-), encoded by KPNIH4_RS24250.
- L-Glutamate 1-semialdehyde <=> 5-Amino-4-oxopentanoate in the cytoplasm. glutamate-1-semialdehyde aminotransferase (EC 5.4.3.8), encoded by KPNIH4_RS10685.
- 2 5-Amino-4-oxopentanoate => 2 H2O + H+ + Porphobilinogen in the cytoplasm. Porphobilinogen Synthase (EC 4.2.1.24), encoded by KPNIH4_RS23875 or WP_002917672.1.
- H2O + 4 Porphobilinogen => Hydroxymethylbilane + 4 Ammonium in the cytoplasm. Hydroxymethylbilane Synthase (EC 2.5.1.61, 4.3.1.8), encoded by KPNIH4_RS06890.
- Hydroxymethylbilane => H2O + Uroporphyrinogen III in the cytoplasm. Uroporphyrinogen-Iii Synthase (EC 4.2.1.75), encoded by WP_002883380.1 or KPNIH4_RS06895.
- 4 H+ + Uroporphyrinogen III => 4 CO2 + Coproporphyrinogen III in the cytoplasm. Uroporphyrinogen Decarboxylase (Uroporphyrinogen Iii) (EC 4.1.1.37), encoded by KPNIH4_RS04835.
- Coproporphyrinogen III + 2 H+ + O2 => 2 CO2 + 2 H2O + Protoporphyrinogen IX in the cytoplasm. Coproporphyrinogen Oxidase (O2 Required) (EC 1.3.3.3), encoded by KPNIH4_RS09505.
- UroporphyrinogenI + 4 H+ => 4 CO2 + Coproporphyrinogen I in the cytoplasm. uroporphyrinogen decarboxylase (uroporphyrinogen I) (EC 4.1.1.37), encoded by KPNIH4_RS04835.